BU (cumbof/muODE): sucrose degradation II (sucrose synthase)
Organism: an organism or community that the file does not name
12 reactions and 4 genes.

reaction | equation | compartment | EC | gene rule | PMID
rxn00547_c0: ATP:D-fructose 6-phosphotransferase | ATP + D-Fructose => H+ + ADP + D-fructose-6-phosphate | cytosol | 2.7.1.1, 2.7.1.2 | CP102263_1_436 | -
rxn00558_c0: D-glucose-6-phosphate aldose-ketose-isomerase | D-glucose-6-phosphate <=> D-fructose-6-phosphate | cytosol | 5.3.1.9 | CP102263_1_1572 or CP102263_1_3765 | -
rxn02380_c0: beta-D-Glucose 6-phosphate ketol-isomerase | beta-D-Glucose 6-phosphate <=> D-fructose-6-phosphate | cytosol | 5.3.1.9 | CP102263_1_1572 or CP102263_1_3765 | -
rxn00704_c0: alpha-D-Glucose 1-phosphate 1,6-phosphomutase | Glucose-1-phosphate <=> D-glucose-6-phosphate | cytosol | 5.4.2.2 | CP102263_1_3243 | -
rxn01977_c0: alpha-D-Glucose 6-phosphate ketol-isomerase | D-glucose-6-phosphate <=> beta-D-Glucose 6-phosphate | cytosol | 5.3.1.9 | CP102263_1_1572 or CP102263_1_3765 | -
rxn12204_c0: alpha-D-glucose 1,6-phosphomutase | Glucose-1-phosphate <=> beta-D-Glucose 6-phosphate | cytosol | 5.4.2.2 | CP102263_1_3243 | -
rxn00778_c0: D-Ribose 1,5-phosphomutase | Ribose 1-phosphate <=> ribose-5-phosphate | cytosol | 5.4.2.2 | CP102263_1_3243 | -
rxn02379_c0: alpha-D-Hexose 1-phosphate 1,6-phosphomutase | alpha-D-Hexose 1-phosphate <=> alpha-D-Hexose 6-phosphate | cytosol | 5.4.2.2 | CP102263_1_3243 | -
rxn15081_c0: ATP:D-fructose 6-phosphotransferase | ATP + D-Fructose => H+ + ADP + 6-O-phosphonato-beta-D-fructofuranose | cytosol | 2.7.1.1, 2.7.1.2 | CP102263_1_436 | -
rxn15364_c0: alpha-D-Glucose 6-phosphate ketol-isomerase | 6-O-phosphonato-alpha-D-glucopyranose <=> 6-O-phosphonato-beta-D-fructofuranose | cytosol | 5.3.1.9 | CP102263_1_1572 or CP102263_1_3765 | -
rxn15115_c0: D-Ribose 1,5-phosphomutase | Ribose 1-phosphate <=> alpha-D-Ribose 5-phosphate | cytosol | 5.4.2.2 | CP102263_1_3243 | -
rxn15435_c0: ATP:D-fructose 6-phosphotransferase | ATP + FRUCTOSE => H+ + ADP + 6-O-phosphonato-beta-D-fructofuranose | cytosol | 2.7.1.1, 2.7.1.2 | CP102263_1_436 | -

Genes: CP102263_1_436, CP102263_1_1572, CP102263_1_3765, CP102263_1_3243